KBase model GCF_001584185.1: Reactions with no subsystem (part 2 of 2)
Organism: Collimonas pratensis
239 reactions and 234 genes.

116. 6-methyl-3-oxo-octanoyl-ACP:NADP+ oxidoreductase, EC 1.1.1.0
   NADPH + H+ + 6-methyl-3-oxo-octanoyl-ACP <-> NADP + 6-methyl-3-hydroxy-octanoyl-ACP  (cytosol)
   Genes: CPter91_RS21895 and CPter91_RS03680 and CPter91_RS07815 and CPter91_RS13440 and CPter91_RS01330 and CPter91_RS15260 and CPter91_RS13460 and CPter91_RS12490

117. 6-methyl-3-hydroxy-octanoyl-ACP hydro-lyase, EC 4.2.1.0
   6-methyl-3-hydroxy-octanoyl-ACP -> H2O + 6-methyl-trans-oct-2-enoyl-ACP  (cytosol)

118. 6-methyl-trans-oct-2-enoyl-ACP:NAD+ oxidoreductase (A-specific), EC 1.3.1.0
   NADH + H+ + 6-methyl-trans-oct-2-enoyl-ACP -> NAD + 6-methyl-octanoyl-ACP  (cytosol)
   Genes: CPter91_RS16210

119. 6-methyl-octanoyl-ACP:malonyl-[acyl-carrier-protein] C-acyltransferase (decarboxylating), EC 2.3.1.0
   Malonyl-acyl-carrierprotein- + 6-methyl-octanoyl-ACP -> CO2 + ACP + 8-methyl-3-oxo-decanoyl-ACP  (cytosol)
   Genes: CPter91_RS07825 and CPter91_RS13740 and CPter91_RS07805

120. 8-methyl-3-oxo-decanoyl-ACP:NADP+ oxidoreductase, EC 1.1.1.0
   NADPH + H+ + 8-methyl-3-oxo-decanoyl-ACP <-> NADP + 8-methyl-3-hydroxy-decanoyl-ACP  (cytosol)
   Genes: CPter91_RS21895 and CPter91_RS03680 and CPter91_RS07815 and CPter91_RS13440 and CPter91_RS01330 and CPter91_RS15260 and CPter91_RS13460 and CPter91_RS12490

121. 8-methyl-3-hydroxy-decanoyl-ACP hydro-lyase, EC 4.2.1.0
   8-methyl-3-hydroxy-decanoyl-ACP -> H2O + 8-methyl-trans-dec-2-enoyl-ACP  (cytosol)

122. 8-methyl-trans-dec-2-enoyl-ACP:NAD+ oxidoreductase (A-specific), EC 1.3.1.0
   NADH + H+ + 8-methyl-trans-dec-2-enoyl-ACP -> NAD + 8-methyl-decanoyl-ACP  (cytosol)
   Genes: CPter91_RS16210

123. 8-methyl-decanoyl-ACP:malonyl-[acyl-carrier-protein] C-acyltransferase (decarboxylating), EC 2.3.1.0
   Malonyl-acyl-carrierprotein- + 8-methyl-decanoyl-ACP -> CO2 + ACP + 10-methyl-3-oxo-dodecanoyl-ACP  (cytosol)
   Genes: CPter91_RS07825 and CPter91_RS13740 and CPter91_RS07805

124. 10-methyl-3-oxo-dodecanoyl-ACP:NADP+ oxidoreductase, EC 1.1.1.0
   NADPH + H+ + 10-methyl-3-oxo-dodecanoyl-ACP <-> NADP + 10-methyl-3-hydroxy-dodecanoyl-ACP  (cytosol)
   Genes: CPter91_RS21895 and CPter91_RS03680 and CPter91_RS07815 and CPter91_RS13440 and CPter91_RS01330 and CPter91_RS15260 and CPter91_RS13460 and CPter91_RS12490

125. 10-methyl-3-hydroxy-dodecanoyl-ACP hydro-lyase, EC 4.2.1.0
   10-methyl-3-hydroxy-dodecanoyl-ACP -> H2O + 10-methyl-trans-dodec-2-enoyl-ACP  (cytosol)

126. 10-methyl-trans-dodec-2-enoyl-ACP:NADP+ oxidoreductase (A-specific), EC 1.3.1.0
   NADPH + H+ + 10-methyl-trans-dodec-2-enoyl-ACP -> NADP + 10-methyl-dodecanoyl-ACP  (cytosol)
   Genes: CPter91_RS12840

127. 10-methyl-dodecanoyl-ACP:malonyl-[acyl-carrier-protein] C-acyltransferase (decarboxylating), EC 2.3.1.0
   Malonyl-acyl-carrierprotein- + 10-methyl-dodecanoyl-ACP -> CO2 + ACP + 12-methyl-3-oxo-tetra-decanoyl-ACP  (cytosol)
   Genes: CPter91_RS07825 and CPter91_RS13740 and CPter91_RS07805

128. 12-methyl-3-oxo-tetra-decanoyl-ACP:NADP+ oxidoreductase, EC 1.1.1.0
   NADPH + H+ + 12-methyl-3-oxo-tetra-decanoyl-ACP <-> NADP + 12-methyl-3-hydroxy-tetra-decanoyl-ACP  (cytosol)
   Genes: CPter91_RS21895 and CPter91_RS03680 and CPter91_RS07815 and CPter91_RS13440 and CPter91_RS01330 and CPter91_RS15260 and CPter91_RS13460 and CPter91_RS12490

129. 12-methyl-3-hydroxy-tetra-decanoyl-ACP hydro-lyase, EC 4.2.1.0
   12-methyl-3-hydroxy-tetra-decanoyl-ACP -> H2O + 12-methyl-trans-tetra-dec-2-enoyl-ACP  (cytosol)

130. 12-methyl-trans-tetra-dec-2-enoyl-ACP:NAD+ oxidoreductase (A-specific), EC 1.3.1.0
   NADH + H+ + 12-methyl-trans-tetra-dec-2-enoyl-ACP -> NAD + 12-methyl-tetra-decanoyl-ACP  (cytosol)
   Genes: CPter91_RS16210

131. 12-methyl-tetra-decanoyl-ACP:malonyl-[acyl-carrier-protein] C-acyltransferase (decarboxylating), EC 2.3.1.0
   Malonyl-acyl-carrierprotein- + 12-methyl-tetra-decanoyl-ACP -> CO2 + ACP + 14-methyl-3-oxo-hexa-decanoyl-ACP  (cytosol)
   Genes: CPter91_RS07825 and CPter91_RS13740 and CPter91_RS07805

132. 14-methyl-3-oxo-hexa-decanoyl-ACP:NADP+ oxidoreductase, EC 1.1.1.0
   NADPH + H+ + 14-methyl-3-oxo-hexa-decanoyl-ACP <-> NADP + 14-methyl-3-hydroxy-hexa-decanoyl-ACP  (cytosol)
   Genes: CPter91_RS21895 and CPter91_RS03680 and CPter91_RS07815 and CPter91_RS13440 and CPter91_RS01330 and CPter91_RS15260 and CPter91_RS13460 and CPter91_RS12490

133. 14-methyl-3-hydroxy-hexa-decanoyl-ACP hydro-lyase, EC 4.2.1.0
   14-methyl-3-hydroxy-hexa-decanoyl-ACP -> H2O + 14-methyl-trans-hexa-dec-2-enoyl-ACP  (cytosol)

134. 14-methyl-trans-hexa-dec-2-enoyl-ACP:NADP+ oxidoreductase (A-specific), EC 1.3.1.0
   NADPH + H+ + 14-methyl-trans-hexa-dec-2-enoyl-ACP -> NADP + 14-methyl-hexa-decanoyl-ACP  (cytosol)
   Genes: CPter91_RS12840

135. 14-methyl-trans-hexa-dec-2-enoyl-ACP:NAD+ oxidoreductase (A-specific), EC 1.3.1.0
   NADH + H+ + 14-methyl-trans-hexa-dec-2-enoyl-ACP -> NAD + 14-methyl-hexa-decanoyl-ACP  (cytosol)
   Genes: CPter91_RS16210

136. 12-methyl-trans-tetra-dec-2-enoyl-ACP:NADP+ oxidoreductase (A-specific), EC 1.3.1.0
   NADPH + H+ + 12-methyl-trans-tetra-dec-2-enoyl-ACP -> NADP + 12-methyl-tetra-decanoyl-ACP  (cytosol)
   Genes: CPter91_RS12840

137. 10-methyl-trans-dodec-2-enoyl-ACP:NAD+ oxidoreductase (A-specific), EC 1.3.1.0
   NADH + H+ + 10-methyl-trans-dodec-2-enoyl-ACP -> NAD + 10-methyl-dodecanoyl-ACP  (cytosol)
   Genes: CPter91_RS16210

138. 8-methyl-trans-dec-2-enoyl-ACP:NADP+ oxidoreductase (A-specific), EC 1.3.1.0
   NADPH + H+ + 8-methyl-trans-dec-2-enoyl-ACP -> NADP + 8-methyl-decanoyl-ACP  (cytosol)
   Genes: CPter91_RS12840

139. 6-methyl-trans-oct-2-enoyl-ACP:NADP+ oxidoreductase (A-specific), EC 1.3.1.0
   NADPH + H+ + 6-methyl-trans-oct-2-enoyl-ACP -> NADP + 6-methyl-octanoyl-ACP  (cytosol)
   Genes: CPter91_RS12840

140. 4-methyl-trans-hex-2-enoyl-ACP:NAD+ oxidoreductase (A-specific), EC 1.3.1.0
   NADH + H+ + 4-methyl-trans-hex-2-enoyl-ACP -> NAD + 4-methyl-hexanoyl-ACP  (cytosol)
   Genes: CPter91_RS16210

141. citrate hydroxymutase, EC 4.2.1.3
   Citrate <-> Isocitrate  (cytosol)
   Genes: CPter91_RS10575

142. carbamate hydro-lyase, EC 4.2.1.104
   H2O + Cyanate -> Carbamate  (cytosol)
   Genes: CPter91_RS20915

143. DNA replication
   -> DNA replication  (cytosol)
   Genes: CPter91_RS14235 and CPter91_RS24980 and CPter91_RS00010 and CPter91_RS15165 and CPter91_RS08235 and CPter91_RS15155 and CPter91_RS00005 and CPter91_RS19855 and CPter91_RS11000 and CPter91_RS19660 and CPter91_RS00015 and CPter91_RS22130 and CPter91_RS05880 and CPter91_RS15580 and CPter91_RS03930 and CPter91_RS22020 and CPter91_RS05345 and CPter91_RS21175 and CPter91_RS05265 and CPter91_RS02580 and CPter91_RS17270 and CPter91_RS17260

144. rxn12008, EC 2.5.1.-
   Isopentenyldiphosphate + all-trans-Heptaprenyl diphosphate -> PPi + H+ + Farnesylfarnesylgeraniol  (cytosol)
   Genes: CPter91_RS22405

145. aminopeptidase, EC 3.4.13.18
   H2O + gly-asp-L <-> Glycine + L-Aspartate  (cytosol)
   Genes: (CPter91_RS01485 and CPter91_RS17065) or CPter91_RS20040 or (CPter91_RS05450 and CPter91_RS20595) or CPter91_RS03230 or CPter91_RS03230

146. Gly-Phe aminopeptidase, EC 3.4.11.2
   H2O + Gly-Phe <-> Glycine + L-Phenylalanine  (cytosol)
   Genes: (CPter91_RS01485 and CPter91_RS17065) or CPter91_RS20040 or (CPter91_RS05450 and CPter91_RS20595) or CPter91_RS03230 or CPter91_RS03230

147. aminopeptidase, EC 3.4.13.18
   H2O + L-alanylglycine <-> Glycine + L-Alanine  (cytosol)
   Genes: (CPter91_RS01485 and CPter91_RS17065) or CPter91_RS20040 or (CPter91_RS05450 and CPter91_RS20595) or CPter91_RS03230 or CPter91_RS03230

148. Gly-Try aminopeptidase, EC 3.4.11.2
   H2O + Gly-Tyr <-> Glycine + L-Tyrosine  (cytosol)
   Genes: (CPter91_RS01485 and CPter91_RS17065) or CPter91_RS20040 or (CPter91_RS05450 and CPter91_RS20595) or CPter91_RS03230 or CPter91_RS03230

149. aminopeptidase, EC 3.4.13.18
   H2O + Gly-Gln <-> Glycine + L-Glutamine  (cytosol)
   Genes: (CPter91_RS01485 and CPter91_RS17065) or CPter91_RS20040 or (CPter91_RS05450 and CPter91_RS20595) or CPter91_RS03230 or CPter91_RS03230

150. Gly-Cys aminopeptidase, EC 3.4.11.2
   H2O + Gly-Cys <-> Glycine + L-Cysteine  (cytosol)
   Genes: (CPter91_RS01485 and CPter91_RS17065) or CPter91_RS20040 or (CPter91_RS05450 and CPter91_RS20595) or CPter91_RS03230 or CPter91_RS03230

151. methionyl aminopeptidase
   H2O + gly-glu-L <-> L-Glutamate + Glycine  (cytosol)
   Genes: (CPter91_RS01485 and CPter91_RS17065) or CPter91_RS20040 or (CPter91_RS05450 and CPter91_RS20595) or CPter91_RS03230 or CPter91_RS03230

152. 10-Formyltetrahydrofolate:L-glutamate ligase (ADP-forming), EC 6.3.2.12, 6.3.2.17
   ATP + L-Glutamate + 10-Formyltetrahydrofolate -> ADP + Phosphate + H+ + 10-Formyl-THF-L-glutamate  (cytosol)
   Genes: CPter91_RS11270

153. methionyl aminopeptidase
   H2O + ala-L-glu-L <-> L-Glutamate + L-Alanine  (cytosol)
   Genes: (CPter91_RS01485 and CPter91_RS17065) or CPter91_RS20040 or (CPter91_RS05450 and CPter91_RS20595) or CPter91_RS03230 or CPter91_RS03230

154. 4-Hydroxy-L-glutamate:2-oxoglutarate aminotransferase, EC 2.6.1.23
   2-Oxoglutarate + 4-Hydroxy-L-glutamate <-> L-Glutamate + 4-Hydroxy-2-oxoglutarate  (cytosol)
   Genes: CPter91_RS19305 and CPter91_RS09650 and CPter91_RS17180 and CPter91_RS02020 and CPter91_RS17390 and CPter91_RS15205 and CPter91_RS25070 and CPter91_RS23430 and CPter91_RS23750 and CPter91_RS12235 and CPter91_RS15870 and CPter91_RS14760 and CPter91_RS03260 and CPter91_RS00325 and CPter91_RS12505 and CPter91_RS12410

155. gamma-glutamyltranspeptidase family protein, EC 2.3.2.2
   L-Glutamate + H+ + L-3-Cyanoalanine -> H2O + CO2 + gamma-Glutamyl-3-aminopropiononitrile  (cytosol)
   Genes: CPter91_RS05150 and CPter91_RS21835 and CPter91_RS10390

156. methionyl aminopeptidase
   H2O + ala-L-Thr-L <-> L-Alanine + L-Threonine  (cytosol)
   Genes: (CPter91_RS01485 and CPter91_RS17065) or CPter91_RS20040 or (CPter91_RS05450 and CPter91_RS20595) or CPter91_RS03230 or CPter91_RS03230

157. aminopeptidase, EC 3.4.13.18
   H2O + Ala-Gln <-> L-Alanine + L-Glutamine  (cytosol)
   Genes: (CPter91_RS01485 and CPter91_RS17065) or CPter91_RS20040 or (CPter91_RS05450 and CPter91_RS20595) or CPter91_RS03230 or CPter91_RS03230

158. aminopeptidase, EC 3.4.13.18
   H2O + ala-L-asp-L <-> L-Alanine + L-Aspartate  (cytosol)
   Genes: (CPter91_RS01485 and CPter91_RS17065) or CPter91_RS20040 or (CPter91_RS05450 and CPter91_RS20595) or CPter91_RS03230 or CPter91_RS03230

159. aminopeptidase, EC 3.4.13.18
   H2O + Ala-His <-> L-Alanine + L-Histidine  (cytosol)
   Genes: (CPter91_RS01485 and CPter91_RS17065) or CPter91_RS20040 or (CPter91_RS05450 and CPter91_RS20595) or CPter91_RS03230 or CPter91_RS03230

160. methionyl aminopeptidase
   H2O + H+ + met-L-ala-L <-> L-Alanine + L-Methionine  (cytosol)
   Genes: (CPter91_RS01485 and CPter91_RS17065) or CPter91_RS20040 or (CPter91_RS05450 and CPter91_RS20595) or CPter91_RS03230 or CPter91_RS03230

161. aminopeptidase, EC 3.4.13.18
   H2O + Gly-Met <-> Glycine + L-Methionine  (cytosol)
   Genes: (CPter91_RS01485 and CPter91_RS17065) or CPter91_RS20040 or (CPter91_RS05450 and CPter91_RS20595) or CPter91_RS03230 or CPter91_RS03230

162. Gly-Leu aminopeptidase, EC 3.4.11.2
   H2O + Gly-Leu <-> Glycine + L-Leucine  (cytosol)
   Genes: (CPter91_RS01485 and CPter91_RS17065) or CPter91_RS20040 or (CPter91_RS05450 and CPter91_RS20595) or CPter91_RS03230 or CPter91_RS03230

163. methionyl aminopeptidase
   H2O + gly-asn-L <-> Glycine + L-Asparagine  (cytosol)
   Genes: (CPter91_RS01485 and CPter91_RS17065) or CPter91_RS20040 or (CPter91_RS05450 and CPter91_RS20595) or CPter91_RS03230 or CPter91_RS03230

164. L-phenylalanine,tetrahydrobiopterin:oxygen oxidoreductase(4-hydroxylating), EC 1.14.16.1
   O2 + L-Phenylalanine + Tetrahydrobiopterin -> L-Tyrosine + 4a-Hydroxytetrahydrobiopterin  (cytosol)
   Genes: CPter91_RS22960

165. 4a-hydroxytetrahydrobiopterin hydro-lyase, EC 4.2.1.96
   4a-Hydroxytetrahydrobiopterin <-> H2O + Dihydrobiopterin  (cytosol)
   Genes: CPter91_RS08165

166. 14-methyl-trans-pentadec-2-enoyl-ACP:NADP+ oxidoreductase (A-specific), EC 1.3.1.0
   NADPH + H+ + 14-methyl-trans-pentadec-2-enoyl-ACP -> NADP + 14-methyl-pentadecanoyl-ACP  (cytosol)
   Genes: CPter91_RS12840

167. 10-methyl-trans-undec-2-enoyl-ACP:NADP+ oxidoreductase (A-specific), EC 1.3.1.0
   NADPH + H+ + 10-methyl-trans-undec-2-enoyl-ACP -> NADP + 10-methyl-undecanoyl-ACP  (cytosol)
   Genes: CPter91_RS12840

168. 10-methyl-undecanoyl-ACP:malonyl-[acyl-carrier-protein] C-acyltransferase (decarboxylating), EC 2.3.1.0
   Malonyl-acyl-carrierprotein- + 10-methyl-undecanoyl-ACP -> CO2 + ACP + 12-methyl-3-oxo-tridecanoyl-ACP  (cytosol)
   Genes: CPter91_RS07825 and CPter91_RS13740 and CPter91_RS07805

169. 12-methyl-3-oxo-tridecanoyl-ACP:NADP+ oxidoreductase, EC 1.1.1.0
   NADPH + H+ + 12-methyl-3-oxo-tridecanoyl-ACP <-> NADP + 12-methyl-3-hydroxy-tridecanoyl-ACP  (cytosol)
   Genes: CPter91_RS21895 and CPter91_RS03680 and CPter91_RS07815 and CPter91_RS13440 and CPter91_RS01330 and CPter91_RS15260 and CPter91_RS13460 and CPter91_RS12490

170. NAD kinase (dTTP), EC 2.7.1.23
   NAD + TTP <-> NADP + H+ + dTDP  (cytosol)
   Genes: CPter91_RS22070

171. methionyl aminopeptidase
   H2O + gly-pro-L -> Glycine + L-Proline  (cytosol)
   Genes: (CPter91_RS01485 and CPter91_RS17065) or CPter91_RS20040 or (CPter91_RS05450 and CPter91_RS20595) or CPter91_RS03230 or CPter91_RS03230

172. (S)-2-methylbutanoyl-CoA:oxygen 2,3-oxidoreductase, EC 1.3.99.2
   O2 + 2 2-Methylbutyryl-CoA -> 2 H2O + 2 Tiglyl-CoA  (cytosol)
   Genes: CPter91_RS17880 or CPter91_RS18240

173. FACOAL150(anteiso), EC 6.2.1.3
   ATP + CoA + fa4 -> PPi + AMP + fa4coa  (cytosol)
   Genes: CPter91_RS04905 and CPter91_RS24275 and CPter91_RS12030 and CPter91_RS22790 and CPter91_RS24510 and CPter91_RS12070 and CPter91_RS11635 and CPter91_RS22795 and CPter91_RS17865

174. 8-methyl-trans-non-2-enoyl-ACP:NADP+ oxidoreductase (A-specific), EC 1.3.1.0
   NADPH + H+ + 8-methyl-trans-non-2-enoyl-ACP -> NADP + 8-methyl-nonanoyl-ACP  (cytosol)
   Genes: CPter91_RS12840

175. 8-methyl-nonanoyl-ACP:malonyl-[acyl-carrier-protein] C-acyltransferase (decarboxylating), EC 2.3.1.0
   Malonyl-acyl-carrierprotein- + 8-methyl-nonanoyl-ACP -> CO2 + ACP + 10-methyl-3-oxo-undecanoyl-ACP  (cytosol)
   Genes: CPter91_RS07825 and CPter91_RS13740 and CPter91_RS07805

176. 10-methyl-3-oxo-undecanoyl-ACP:NADP+ oxidoreductase, EC 1.1.1.0
   NADPH + H+ + 10-methyl-3-oxo-undecanoyl-ACP <-> NADP + 10-methyl-3-hydroxy-undecanoyl-ACP  (cytosol)
   Genes: CPter91_RS21895 and CPter91_RS03680 and CPter91_RS07815 and CPter91_RS13440 and CPter91_RS01330 and CPter91_RS15260 and CPter91_RS13460 and CPter91_RS12490

177. 6-methyl-trans-hept-2-enoyl-ACP:NADP+ oxidoreductase (A-specific), EC 1.3.1.0
   NADPH + H+ + 6-methyl-trans-hept-2-enoyl-ACP -> NADP + 6-methyl-heptanoyl-ACP  (cytosol)
   Genes: CPter91_RS12840

178. 6-methyl-heptanoyl-ACP:malonyl-[acyl-carrier-protein] C-acyltransferase (decarboxylating), EC 2.3.1.0
   Malonyl-acyl-carrierprotein- + 6-methyl-heptanoyl-ACP -> CO2 + ACP + 8-methyl-3-oxo-nonanoyl-ACP  (cytosol)
   Genes: CPter91_RS07825 and CPter91_RS13740 and CPter91_RS07805

179. 8-methyl-3-oxo-nonanoyl-ACP:NADP+ oxidoreductase, EC 1.1.1.0
   NADPH + H+ + 8-methyl-3-oxo-nonanoyl-ACP <-> NADP + 8-methyl-3-hydroxy-nonanoyl-ACP  (cytosol)
   Genes: CPter91_RS21895 and CPter91_RS03680 and CPter91_RS07815 and CPter91_RS13440 and CPter91_RS01330 and CPter91_RS15260 and CPter91_RS13460 and CPter91_RS12490

180. NCAIR synthetase and NCAIR mutase
   ATP + H2CO3 + AIR -> ADP + Phosphate + H+ + 5'-Phosphoribosyl-4-carboxy-5-aminoimidazole  (cytosol)
   Genes: CPter91_RS21340 and CPter91_RS21335

181. FMN-dependent monooxygenase (hexanesulfonate)
   O2 + FMNH2 + hexanesulfonate -> H2O + FMN + H+ + Sulfite + hexanal  (cytosol)
   Genes: CPter91_RS07020

182. 14-methyl-trans-pentadec-2-enoyl-ACP:NAD+ oxidoreductase (A-specific), EC 1.3.1.0
   NADH + H+ + 14-methyl-trans-pentadec-2-enoyl-ACP -> NAD + 14-methyl-pentadecanoyl-ACP  (cytosol)
   Genes: CPter91_RS16210

183. 4-amino-5-hydroxymethyl-2-methylpyrimidine synthetase
   H2O + AIR <-> 0.5 O2 + Phosphate + H+ + Glycolaldehyde + Toxopyrimidine  (cytosol)
   Genes: CPter91_RS03895

184. Acetyl-CoA:carbon-dioxide ligase (ADP-forming), EC 6.4.1.2
   Acetyl-CoA + Carboxybiotin-carboxyl-carrier protein -> Malonyl-CoA + Holo-[carboxylase]  (cytosol)
   Genes: CPter91_RS14045 and CPter91_RS11265

185. 10-methyl-trans-undec-2-enoyl-ACP:NAD+ oxidoreductase (A-specific), EC 1.3.1.0
   NADH + H+ + 10-methyl-trans-undec-2-enoyl-ACP -> NAD + 10-methyl-undecanoyl-ACP  (cytosol)
   Genes: CPter91_RS16210

186. 6-methyl-trans-hept-2-enoyl-ACP:NAD+ oxidoreductase (A-specific), EC 1.3.1.0
   NADH + H+ + 6-methyl-trans-hept-2-enoyl-ACP -> NAD + 6-methyl-heptanoyl-ACP  (cytosol)
   Genes: CPter91_RS16210

187. guanylate kinase (GMP:dATP)
   H+ + dATP + GMP <-> GDP + dADP  (cytosol)
   Genes: CPter91_RS13650

188. RNA transcription
   -> RNA transcription  (cytosol)
   Genes: CPter91_RS25460 and CPter91_RS02190 and CPter91_RS05260 and CPter91_RS18055 and CPter91_RS07875 and CPter91_RS22910 and CPter91_RS19645 and CPter91_RS02350 and CPter91_RS22975 and CPter91_RS02185

189. Ferrocytochrome-c:oxygen oxidoreductase, EC 1.7.2.1, 1.9.3.1
   O2 + 4 H+ + 4 Cytochrome c2+ <-> 2 H2O + 4 Cytochrome c3+  (cytosol)
   Genes: CPter91_RS10015 or CPter91_RS02985 or CPter91_RS10020 or CPter91_RS10010 or CPter91_RS02990 or CPter91_RS10025 or CPter91_RS03005

190. aldehyde dehydrogenase (aminoacetaldehyde, NAD)
   H2O + NAD + Aminoacetaldehyde -> NADH + Glycine + 2 H+  (cytosol)
   Genes: CPter91_RS00125 and CPter91_RS01845 and CPter91_RS00990

191. aminopeptidase, EC 3.4.13.18
   H2O + Ala-Leu -> L-Alanine + L-Leucine  (cytosol)
   Genes: (CPter91_RS01485 and CPter91_RS17065) or CPter91_RS20040 or (CPter91_RS05450 and CPter91_RS20595) or CPter91_RS03230 or CPter91_RS03230

192. FACOAL170(anteiso), EC 6.2.1.3
   ATP + CoA + fa12 -> PPi + AMP + fa12coa  (cytosol)
   Genes: CPter91_RS04905 and CPter91_RS24275 and CPter91_RS12030 and CPter91_RS22790 and CPter91_RS24510 and CPter91_RS12070 and CPter91_RS11635 and CPter91_RS22795 and CPter91_RS17865

193. 2-octaprenyl-6-methoxyphenol hydroxylase
   O2 + 2-Octaprenyl-6-methoxyphenol -> H2O + 2-Octaprenyl-6-methoxy-1,4-benzoquinone  (cytosol)
   Genes: CPter91_RS20460

194. Protein biosynthesis
   -> Protein biosynthesis  (cytosol)
   Genes: CPter91_RS18050 and CPter91_RS09250 and CPter91_RS22300 and CPter91_RS22120 and CPter91_RS22655 and CPter91_RS17630 and CPter91_RS22295 and CPter91_RS00315 and CPter91_RS08990 and CPter91_RS02265 and CPter91_RS09225 and CPter91_RS02300 and CPter91_RS02250 and CPter91_RS00745 and CPter91_RS19835 and CPter91_RS02270 and CPter91_RS02335 and CPter91_RS09245 and CPter91_RS02320 and CPter91_RS02305 and CPter91_RS02255 and CPter91_RS06850 and CPter91_RS17635 and CPter91_RS18110 and CPter91_RS02290 and CPter91_RS10065 and CPter91_RS02260 and CPter91_RS09240 and CPter91_RS20385 and CPter91_RS02340 and CPter91_RS02355 and CPter91_RS19815 and CPter91_RS23530 and CPter91_RS04790 and CPter91_RS02275 and CPter91_RS17060 and CPter91_RS19595 and CPter91_RS02310 and CPter91_RS02205 and CPter91_RS11465 and CPter91_RS14885 and CPter91_RS23525 and CPter91_RS02245 and CPter91_RS02180 and CPter91_RS22620 and CPter91_RS23540 and CPter91_RS23460 and CPter91_RS06550 and CPter91_RS02285 and CPter91_RS02170 and CPter91_RS07795 and CPter91_RS05275 and CPter91_RS02175 and CPter91_RS02235 and CPter91_RS24755 and CPter91_RS18065 and CPter91_RS05600 and CPter91_RS02295 and CPter91_RS14900 and CPter91_RS14055 and CPter91_RS05660 and CPter91_RS21900 and CPter91_RS03575 and CPter91_RS22660 and CPter91_RS03890 and CPter91_RS02225 and CPter91_RS14890 and CPter91_RS09235 and CPter91_RS02345 and CPter91_RS02240 and CPter91_RS20380 and CPter91_RS02210 and CPter91_RS02315 and CPter91_RS02230 and CPter91_RS14040 and CPter91_RS02280

195. Octodecanoyl-ACP:NADP+ oxidoreductase (A-specific), EC 1.3.1.0
   NADPH + H+ + trans-Octodec-2-enoyl-ACP -> NADP + Octodecanoyl-ACP  (cytosol)
   Genes: CPter91_RS12840

196. 4-methyl-trans-pent-2-enoyl-ACP:NADP+ oxidoreductase (A-specific), EC 1.3.1.0
   NADPH + H+ + 4-methyl-trans-pent-2-enoyl-ACP -> NADP + 4-methyl-pentanoyl-ACP  (cytosol)
   Genes: CPter91_RS12840

197. 4-methyl-pentanoyl-ACP:malonyl-[acyl-carrier-protein] C-acyltransferase (decarboxylating), EC 2.3.1.0
   Malonyl-acyl-carrierprotein- + 4-methyl-pentanoyl-ACP -> CO2 + ACP + 6-methyl-3-oxo-heptanoyl-ACP  (cytosol)
   Genes: CPter91_RS07825 and CPter91_RS13740 and CPter91_RS07805

198. 6-methyl-3-oxo-heptanoyl-ACP:NADP+ oxidoreductase, EC 1.1.1.0
   NADPH + H+ + 6-methyl-3-oxo-heptanoyl-ACP <-> NADP + 6-methyl-3-hydroxy-heptanoyl-ACP  (cytosol)
   Genes: CPter91_RS21895 and CPter91_RS03680 and CPter91_RS07815 and CPter91_RS13440 and CPter91_RS01330 and CPter91_RS15260 and CPter91_RS13460 and CPter91_RS12490

199. 12-methyl-trans-tridec-2-enoyl-ACP:NADP+ oxidoreductase (A-specific), EC 1.3.1.0
   NADPH + H+ + 12-methyl-trans-tridec-2-enoyl-ACP -> NADP + 12-methyl-tridecanoyl-ACP  (cytosol)
   Genes: CPter91_RS12840

200. 12-methyl-tridecanoyl-ACP:malonyl-[acyl-carrier-protein] C-acyltransferase (decarboxylating), EC 2.3.1.0
   Malonyl-acyl-carrierprotein- + 12-methyl-tridecanoyl-ACP -> CO2 + ACP + 14-methyl-3-oxo-pentadecanoyl-ACP  (cytosol)
   Genes: CPter91_RS07825 and CPter91_RS13740 and CPter91_RS07805

201. 14-methyl-3-oxo-pentadecanoyl-ACP:NADP+ oxidoreductase, EC 1.1.1.0
   NADPH + H+ + 14-methyl-3-oxo-pentadecanoyl-ACP <-> NADP + 14-methyl-3-hydroxy-pentadecanoyl-ACP  (cytosol)
   Genes: CPter91_RS21895 and CPter91_RS03680 and CPter91_RS07815 and CPter91_RS13440 and CPter91_RS01330 and CPter91_RS15260 and CPter91_RS13460 and CPter91_RS12490

202. FMNH2-dependent monooxygenase (butanesulfonate), EC 1.14.14.5
   O2 + FMNH2 + butanesulfonate -> H2O + FMN + H+ + Sulfite + Butanal  (cytosol)
   Genes: CPter91_RS07020

203. acyl-CoA dehydrogenase (decanoyl-CoA)
   NADH + H+ + (2E)-Decenoyl-CoA -> NAD + Decanoyl-CoA  (cytosol)
   Genes: CPter91_RS17880

204. 2-Acetolactate methylmutase, EC 5.4.99.3
   ALCTT <-> 2-Oxo-3-hydroxyisovalerate  (cytosol)
   Genes: CPter91_RS17440

205. 3-Oxooctodecanoyl-ACP:malonyl-[acyl-carrier-protein] C-acyltransferase (decarboxylating), EC 2.3.1.0
   hexadecanoyl-acp + Malonyl-acyl-carrierprotein- -> CO2 + ACP + 3-Oxooctodecanoyl-ACP  (cytosol)
   Genes: CPter91_RS07825 and CPter91_RS13740 and CPter91_RS07805

206. 3-Hydroxyoctodecanoyl-ACP:NADP+ oxidoreductase, EC 1.1.1.0
   NADPH + H+ + 3-Oxooctodecanoyl-ACP <-> NADP + 3-Hydroxyoctodecanoyl-ACP  (cytosol)
   Genes: CPter91_RS21895 and CPter91_RS03680 and CPter91_RS07815 and CPter91_RS13440 and CPter91_RS01330 and CPter91_RS15260 and CPter91_RS13460 and CPter91_RS12490

207. rxn04132
   H2O + 5-Hydroxyisourate -> CO2 + H+ + (R)-Allantoin  (cytosol)

208. D-glucose aldose-ketose-isomerase, EC 5.3.1.5
   D-Glucose <-> D-Fructose  (cytosol)
   Genes: CPter91_RS06275

209. ATP:D-fructose 6-phosphotransferase, EC 2.7.1.1, 2.7.1.4
   ATP + D-Fructose <-> ADP + H+ + D-fructose-6-phosphate  (cytosol)
   Genes: CPter91_RS16280

210. D-mannose-6-phosphate aldose-ketose-isomerase, EC 5.3.1.8
   D-mannose-6-phosphate <-> D-fructose-6-phosphate  (cytosol)
   Genes: CPter91_RS05765

211. D-glucose-6-phosphate aldose-ketose-isomerase, EC 5.3.1.9
   D-glucose-6-phosphate <-> D-fructose-6-phosphate  (cytosol)
   Genes: CPter91_RS16260

212. ATP:5-dehydro-2-deoxy-D-gluconate 6-phosphotransferase
   ATP + DKH <-> ADP + H+ + DKHP  (cytosol)
   Genes: CPter91_RS11590 and CPter91_RS11605

213. FACOAL140(ISO), EC 6.2.1.3
   ATP + CoA + fa1 -> PPi + AMP + fa1coa  (cytosol)
   Genes: CPter91_RS04905 and CPter91_RS24275 and CPter91_RS12030 and CPter91_RS22790 and CPter91_RS24510 and CPter91_RS12070 and CPter91_RS11635 and CPter91_RS22795 and CPter91_RS17865

214. malonate carboxy-lyase (biotin-independent/biotin-dependent), EC 4.1.1.88, 4.1.1.89
   H+ + Malonate -> CO2 + Acetate  (cytosol)
   Genes: CPter91_RS10260 and CPter91_RS10245 and CPter91_RS10265 and CPter91_RS10250 and CPter91_RS10255

215. 4-methyl-trans-pent-2-enoyl-ACP:NAD+ oxidoreductase (A-specific), EC 1.3.1.0
   NADH + H+ + 4-methyl-trans-pent-2-enoyl-ACP -> NAD + 4-methyl-pentanoyl-ACP  (cytosol)
   Genes: CPter91_RS16210

216. 12-methyl-trans-tridec-2-enoyl-ACP:NAD+ oxidoreductase (A-specific), EC 1.3.1.0
   NADH + H+ + 12-methyl-trans-tridec-2-enoyl-ACP -> NAD + 12-methyl-tridecanoyl-ACP  (cytosol)
   Genes: CPter91_RS16210

217. Glycerone phosphate phosphohydrolase (alkaline optimum), EC 3.1.3.1, 3.1.3.2
   H2O + Glycerone-phosphate -> Phosphate + Glycerone  (cytosol)
   Genes: CPter91_RS22260 and CPter91_RS22255

218. glycerol-3-phosphate: acyl-coa acyltransferase (16:0), EC 2.3.1.15
   H+ + Glycerol-3-phosphate + Palmitoyl-CoA -> CoA + 1-hexadecanoyl-sn-glycerol 3-phosphate  (cytosol)
   Genes: CPter91_RS07800 and CPter91_RS20225

219. palmitoyl-1-acylglycerol-3-phosphate O-acyltransferase, EC 2.3.1.51
   Palmitoyl-CoA + 1-hexadecanoyl-sn-glycerol 3-phosphate -> CoA + 1,2-dihexadecanoyl-sn-glycerol 3-phosphate  (cytosol)
   Genes: CPter91_RS04350 and CPter91_RS20395

220. FACOAL170(ISO), EC 6.2.1.3
   ATP + CoA + fa11 -> PPi + AMP + fa11coa  (cytosol)
   Genes: CPter91_RS04905 and CPter91_RS24275 and CPter91_RS12030 and CPter91_RS24510 and CPter91_RS22790 and CPter91_RS12070 and CPter91_RS11635 and CPter91_RS22795 and CPter91_RS17865

221. FACOAL150(ISO), EC 6.2.1.3
   ATP + CoA + fa3 -> PPi + AMP + fa3coa  (cytosol)
   Genes: CPter91_RS04905 and CPter91_RS24275 and CPter91_RS12030 and CPter91_RS22790 and CPter91_RS24510 and CPter91_RS12070 and CPter91_RS11635 and CPter91_RS22795 and CPter91_RS17865

222. Dihydrolipoamide:NAD+ oxidoreductase, EC 1.8.1.4
   NAD + Dihydrolipoamide <-> NADH + H+ + Lipoamide  (cytosol)
   Genes: CPter91_RS10640 or CPter91_RS20200

223. 8-methyl-trans-non-2-enoyl-ACP:NAD+ oxidoreductase (A-specific), EC 1.3.1.0
   NADH + H+ + 8-methyl-trans-non-2-enoyl-ACP -> NAD + 8-methyl-nonanoyl-ACP  (cytosol)
   Genes: CPter91_RS16210

224. acyl-CoA dehydrogenase (dodecanoyl-CoA)
   NADH + H+ + (2E)-Dodecenoyl-CoA -> NAD + Lauroyl-CoA  (cytosol)
   Genes: CPter91_RS17880

225. rxn04133
   H2O + 5-Hydroxyisourate -> CO2 + H+ + Allantoin  (cytosol)

226. Nomega,Nomega'-dimethyl-L-arginine dimethylamidohydrolase, EC 3.5.3.18
   H2O + NG,NG-Dimethyl-L-arginine -> Citrulline + (CH3)2NH  (cytosol)
   Genes: CPter91_RS23615

227. protein-dithiol:NADP+ oxidoreductase, EC 1.8.1.8
   NADP + Protein dithiol <-> NADPH + H+ + Protein disulfide  (cytosol)
   Genes: CPter91_RS02365

228. Cystathionine L-homocysteine-lyase (deaminating), EC 4.4.1.8
   H2O + Cystathionine -> NH3 + Pyruvate + Homocysteine  (cytosol)
   Genes: CPter91_RS10135 and CPter91_RS10750

229. 2-Acetolactate pyruvate-lyase (carboxylating), EC 2.2.1.6
   TPP + ALCTT <-> Pyruvate + 2-Hydroxyethyl-ThPP  (cytosol)
   Genes: CPter91_RS17450 and CPter91_RS17445

230. (S)-2-Aceto-2-hydroxybutanoate pyruvate-lyase (carboxylating), EC 2.2.1.6
   2-Oxobutyrate + 2-Hydroxyethyl-ThPP <-> TPP + 2-Aceto-2-hydroxybutanoate  (cytosol)
   Genes: CPter91_RS17450 and CPter91_RS17445

231. trans-Octodec-2-enoyl-ACP:NAD+ oxidoreductase (A-specific), EC 1.3.1.0
   NADH + H+ + trans-Octodec-2-enoyl-ACP -> NAD + Octodecanoyl-ACP  (cytosol)
   Genes: CPter91_RS16210

232. 2-Methylpropanoyl-CoA:oxygen 2,3-oxidoreductase, EC 1.3.99.2
   O2 + 2 Isobutyryl-CoA -> 2 H2O + 2 Methacrylyl-CoA  (cytosol)
   Genes: CPter91_RS18240

233. S-Adenosyl-L-methionine hydrolase, EC 3.3.1.2
   H+ + 5-Methylthioadenosine + L-Homoserine -> H2O + S-Adenosyl-L-methionine  (cytosol)

234. Methyltransferase, EC 2.1.1.-
   S-Adenosyl-L-methionine + Tetrahydropteroyltri-L-glutamate -> S-Adenosyl-homocysteine + H+ + 5-Methyltetrahydropteroyltri-L-glutamate  (cytosol)
   Genes: CPter91_RS09410 and CPter91_RS01665

235. 4-hydroxy-benzyl-alcohol dehydrogenase
   NAD + 4-Hydroxy-benzylalcohol -> NADH + H+ + p-Hydroxybenzaldehyde  (cytosol)

236. Adenosine 3',5'-bisphosphate 3'-phosphohydrolase, EC 3.1.3.7
   H2O + Adenosine 3-5-bisphosphate -> Phosphate + AMP  (cytosol)

237. menaquinone biosynthesis protein-related, EC 2.5.1.64, 4.1.1.71, 4.1.3.-
   2-Oxoglutarate + H+ + Isochorismate -> CO2 + Pyruvate + SHCHC  (cytosol)

238. peptide-methionine:thioredoxin-disulfide S-oxidoreductase, EC 1.8.4.12
   H2O + trdox + Peptide-L-methionine <-> trdrd + Peptide-L-methionine (R)-S-oxide  (cytosol)
   Genes: CPter91_RS14405 and CPter91_RS20760 and CPter91_RS09585

239. hydrogen peroxide reductase (thioredoxin), EC 1.11.1.-
   H2O2 + trdrd -> 2 H2O + trdox  (cytosol)
   Genes: CPter91_RS04805